Path2Models BMID000000141549: Toluene degradation
Organism: Aquifex aeolicus (strain VF5)
2 reactions and 1 gene.
The model assigns no subsystems; reactions are grouped by the KEGG pathway of their KEGG reaction, so a group may be only a fragment of its pathway. Arrows are two-way because the pipeline did not curate directions.

1. dienelactone hydrolase (MNXR58015_i), EC 3.1.1.45
   H2O + 3-Chloro-2-methyldienelactone ⇌ H(+) + 3-chloro-2-methyl-maleylacetate  (intracellular)
   Genes: aq_1997
   KEGG R09220

2. dienelactone hydrolase (MNXR10797_i), EC 3.1.1.-, 3.1.1.45
   H2O + 2-chloro-5-methyl-dienelactone ⇌ H(+) + 2-chloro-5-methyl-maleylacetate  (intracellular)
   Genes: aq_1997
   KEGG R09222